# Streptomycin biosynthesis - Salmonella enterica subsp. enterica serovar Typhimurium 798
KEGG pathway sef00521
Organism: Salmonella enterica subsp. enterica serovar Typhimurium 798 (Prokaryotes > Bacteria > Enterobacteria > Salmonella)
The steps and any description are KEGG's general ones. This genome's genes are matched to them by orthology.
Class: Metabolism > Biosynthesis of other secondary metabolites

[dTDP-L-Rha biosynthesis, Glc-1P => dTDP-L-Rha (module M00793, partly present)]
1) D-Glucose 1-phosphate => dTDP-glucose. dTTP + D-Glucose 1-phosphate <=> Diphosphate + dTDP-glucose (R02328, EC 2.7.7.24). Catalysed by glucose-1-phosphate thymidylyltransferase: rfbA (UMN798_2262).
2) dTDP-glucose => dTDP-4-oxo-6-deoxy-D-glucose. dTDP-glucose <=> dTDP-4-oxo-6-deoxy-D-glucose + H2O (R06513, EC 4.2.1.46). Catalysed by dTDP-glucose 4,6-dehydratase: rfbB (UMN798_2264), rffG (UMN798_4259).
3) dTDP-4-oxo-6-deoxy-D-glucose => dTDP-4-dehydro-beta-L-rhamnose. Reaction R06514. No gene is listed for this step.
4) dTDP-4-dehydro-beta-L-rhamnose => dTDP-L-rhamnose. dTDP-L-rhamnose + NADP+ <=> dTDP-4-dehydro-beta-L-rhamnose + NADPH + H+ (R02777, EC 1.1.1.133). Catalysed by dTDP-4-dehydrorhamnose reductase: rfbD (UMN798_2263).

[Further reactions]
  D-Glucose 1-phosphate <=> D-Glucose 6-phosphate (R08639, EC 5.4.2.2). Catalysed by phosphoglucomutase: pgm (UMN798_0755).
  1D-myo-Inositol 3-phosphate => myo-Inositol. 1D-myo-Inositol 3-phosphate + H2O <=> myo-Inositol + Orthophosphate (R01187, EC 3.1.3.25). Catalysed by myo-inositol-1(or 4)-monophosphatase: suhB (UMN798_2750).
  myo-Inositol => 2,4,6/3,5-Pentahydroxycyclohexanone. myo-Inositol + NAD+ <=> 2,4,6/3,5-Pentahydroxycyclohexanone + NADH + H+ (R01183, EC 1.1.1.18). Catalysed by myo-inositol 2-dehydrogenase / D-chiro-inositol 1-dehydrogenase: iolG (UMN798_4792), UMN798_4800.
  D-Glucose => D-Glucose 6-phosphate. ATP + D-Glucose <=> ADP + D-Glucose 6-phosphate (R00299, EC 2.7.1.2). Catalysed by glucokinase: glk (UMN798_2594).
